iAI563 (jopark/moorella_yarrowia): Nucleotide Metabolism
Organism: an organism or community that the file does not name
75 reactions and 59 genes.

- Adenosine-5'-triphosphate → Pyrophosphate + Adenosine 3',5'-phosphate in the cytoplasm. ATP pyrophosphate-lyase (cyclizing) (EC 4.6.1.1), encoded by Moth_0907.
- H2O + ADPribose → Adenosine-5'-phosphate + ribose-5-phosphate in the cytoplasm. ADPribose ribophosphohydrolase (EC 3.6.1.13), encoded by (Moth_1504) or (Moth_0598).
- Adenosine-5'-triphosphate + Adenosine-5'-phosphate ⇌ 2 Adenosine-5'-diphosphate in the cytoplasm. ATP:AMP phosphotransferase (EC 2.7.4.3), encoded by Moth_2439.
- Adenosine-5'-phosphate + H+ + Tripolyphosphate ⇌ Pyrophosphate + Adenosine-5'-diphosphate in the cytoplasm. adenylate kinase (Inorganic triphosphate) (EC 2.7.4.3), encoded by Moth_2439.
- Adenosine-5'-triphosphate + Cytidylic-acid ⇌ Cytidine-diphosphate + Adenosine-5'-diphosphate in the cytoplasm. ATP:CMP phosphotransferase (EC 2.7.4.14), encoded by Moth_1331.
- Adenosine-5'-triphosphate + 2'-Deoxycytidine-5'-monophosphate ⇌ Adenosine-5'-diphosphate + 2'-Deoxycytidine-5'-diphosphate in the cytoplasm. ATP:CMP phosphotransferase (EC 2.7.4.14), encoded by Moth_1331.
- Adenosine-5'-triphosphate + Deoxyadenosine-monophosphate ⇌ Adenosine-5'-diphosphate + 2'-Deoxyadenosine-5'-diphosphate in the cytoplasm. ATP:AMP phosphotransferase (EC 2.7.4.3), encoded by Moth_2439.
- Adenosine-5'-triphosphate + Thymidylate ⇌ Adenosine-5'-diphosphate + Deoxythymidine-5'-diphosphate in the cytoplasm. ATP:dTMP phosphotransferase (EC 2.7.4.9), encoded by Moth_0042.
- Adenosine-5'-triphosphate + Guanosine-diphosphate ⇌ GTP + Adenosine-5'-diphosphate in the cytoplasm. ATP:nucleoside-diphosphate phosphatransferase (EC 2.7.4.6), encoded by Moth_0106.
- Adenosine-5'-triphosphate + Uridine-5'-diphosphate ⇌ Uridine-triphosphate + Adenosine-5'-diphosphate in the cytoplasm. ATP:nucleoside-diphosphate phosphatransferase (EC 2.7.4.6), encoded by Moth_0106.
- Adenosine-5'-triphosphate + Cytidine-diphosphate ⇌ Cytidine-triphosphate + Adenosine-5'-diphosphate in the cytoplasm. ATP:nucleoside-diphosphate phosphatransferase (EC 2.7.4.6), encoded by Moth_0106.
- Adenosine-5'-triphosphate + Deoxythymidine-5'-diphosphate ⇌ Deoxythymidine triphosphate + Adenosine-5'-diphosphate in the cytoplasm. ATP:nucleoside-diphosphate phosphatransferase (EC 2.7.4.6), encoded by Moth_0106.
- Adenosine-5'-triphosphate + 2'-Deoxyguanosine-5'-diphosphate ⇌ Deoxyguanosine-triphosphate + Adenosine-5'-diphosphate in the cytoplasm. ATP:nucleoside-diphosphate phosphatransferase (EC 2.7.4.6), encoded by Moth_0106.
- Adenosine-5'-triphosphate + 2'-Deoxyuridine-5'-diphosphate ⇌ Adenosine-5'-diphosphate + 2'-Deoxyuridine-5'-triphosphate in the cytoplasm. ATP:nucleoside-diphosphate phosphatransferase (EC 2.7.4.6), encoded by Moth_0106.
- Adenosine-5'-triphosphate + 2'-Deoxycytidine-5'-diphosphate ⇌ 2'-Deoxycytidine-5'-triphosphate + Adenosine-5'-diphosphate in the cytoplasm. ATP:nucleoside-diphosphate phosphatransferase (EC 2.7.4.6), encoded by Moth_0106.
- Adenosine-5'-triphosphate + 2'-Deoxyadenosine-5'-diphosphate ⇌ Deoxyadenosine-triphosphate + Adenosine-5'-diphosphate in the cytoplasm. ATP:nucleoside-diphosphate phosphatransferase (EC 2.7.4.6), encoded by Moth_0106.
- Adenosine-5'-triphosphate + Inosine-diphosphate ⇌ Adenosine-5'-diphosphate + Inosine-tripolyphosphate in the cytoplasm. ATP:nucleoside-diphosphate phosphatransferase (EC 2.7.4.6), encoded by Moth_0106.
- Adenosine-5'-triphosphate + 2-Formamido-N1-(5-phospho-D-ribosyl)acetamidine ⇌ Orthophosphoric-acid + H+ + Adenosine-5'-diphosphate + 1-(5-phosphoribosyl)-5-aminoimidazole in the cytoplasm. 2-(Formamido)-N1-(5-phosphoribosyl)acetamidine cyclo-ligase (EC 6.3.3.1), encoded by Moth_2046.
- Adenosine-5'-triphosphate + 5'Uridylic-acid ⇌ Adenosine-5'-diphosphate + Uridine-5'-diphosphate in the cytoplasm. ATP:nucleoside-phosphate phosphotransferase (EC 2.7.4.4), encoded by Moth_1034.
- Adenosine-5'-triphosphate + 2'-Deoxyuridine-5'-phosphate ⇌ Adenosine-5'-diphosphate + 2'-Deoxyuridine-5'-diphosphate in the cytoplasm. ATP:dTMP phosphotransferase (EC 2.7.4.4), encoded by Moth_1034.
- Adenosine-5'-triphosphate + Uridine-triphosphate + Ammonium ⇌ Cytidine-triphosphate + Orthophosphoric-acid + 2 H+ + Adenosine-5'-diphosphate in the cytoplasm. CTP synthase (Adenosine) (EC 6.3.4.2), encoded by Moth_2409.
- Cytidine-triphosphate + Reduced thioredoxin → H2O + 2'-Deoxycytidine-5'-triphosphate + Oxidized thioredoxin in the cytoplasm. Ribonucleotide reductase: CTP (EC 1.17.4.2), encoded by Moth_1449.
- Orthophosphoric-acid + H+ + 2'-Deoxyuridine ⇌ deoxyribose-1-phosphate + Uracil in the cytoplasm. deoxyuridine:orthophosphate 2-deoxy-D-ribosyltransferase (EC 2.4.2.1), encoded by Moth_2275.
- Orthophosphoric-acid + H+ + Uridine ⇌ D-ribose-1-phosphate + Uracil in the cytoplasm. Uridine:orthophosphate ribosyltransferase (EC 2.4.2.3), encoded by Moth_2275.
- Orthophosphoric-acid + H+ + Cytidine ⇌ D-ribose-1-phosphate + Cytosine in the cytoplasm. Cytidine:orthophosphate alpha-D-ribosyltransferase (EC 2.4.2.2), encoded by Moth_2275.
- H2O + H+ + Cytosine → Ammonium + Uracil in the cytoplasm. Cytosine aminohydrolase (EC 3.5.4.1), encoded by Moth_0460.
- 5-phosphoribosyl-1-pyrophosphate + Uracil → Pyrophosphate + 5'Uridylic-acid in the cytoplasm. UMP:pyrophosphate phosphoribosyltransferase (EC 2.4.2.9), encoded by Moth_0878.
- ribose-5-phosphate + Uracil ⇌ H2O + Pseudouridine-5'-phosphate in the cytoplasm. Uracil hydro-lyase (adding D-ribose 5-phosphate) (EC 4.2.1.70), encoded by (Moth_2426 and Moth_1053) or (Moth_0869 and Moth_1352 and Moth_1744).
- Orthophosphoric-acid + Adenosine ⇌ D-ribose-1-phosphate + 6-Aminopurine in the cytoplasm. purine-nucleoside phosphorylase (Adenosine) (EC 2.4.2.1), encoded by Moth_1847.
- H2O + H+ + 6-Aminopurine → Ammonium + Hypoxanthine in the cytoplasm. Adenine aminohydrolase (EC 3.5.4.2), encoded by Moth_0463.
- H2O + Nicotinamideadeninedinucleotide + Hypoxanthine ⇌ H+ + Nicotinamideadeninedinucleotide-reduced + Xanthene in the cytoplasm. Xanthine:NAD+ oxidoreductase (EC 1.17.1.4), encoded by (Moth_1225 and Moth_1226) or (Moth_1958 and Moth_1959 and Moth_1960 and Moth_1961) or (Moth_1999) or (Moth_1956).
- H2O + Nicotinamideadeninedinucleotide + Inosine monophosphate ⇌ H+ + Nicotinamideadeninedinucleotide-reduced + xanthosine-5-phosphate in the cytoplasm. IMP:NAD+ oxidoreductase (EC 1.1.1.205), encoded by Moth_1108.
- H2O + Nicotinamideadeninedinucleotide + Xanthene ⇌ H+ + Nicotinamideadeninedinucleotide-reduced + Uric-acid in the cytoplasm. xanthine:NAD+ oxidoreductase (EC 1.17.1.4), encoded by Moth_1999.
- H2O + Adenosine-5'-triphosphate + L-Glutamine + xanthosine-5-phosphate → L-Glutamate + Adenosine-5'-phosphate + Guanylic-acid + Pyrophosphate + H+ in the cytoplasm. Xanthosine-5'-phosphate:L-glutamine amido-ligase (AMP-forming) (EC 6.3.5.2), encoded by Moth_2105.
- adenylo-succinate ⇌ Adenosine-5'-phosphate + trans-Butenedioic-acid in the cytoplasm. N6-(1,2-Dicarboxyethyl)AMP AMP-lyase (EC 4.3.2.2), encoded by Moth_2052.
- Adenosine-5'-triphosphate + ribose-5-phosphate ⇌ Adenosine-5'-phosphate + 5-phosphoribosyl-1-pyrophosphate in the cytoplasm. phosphoribosylpyrophosphate synthetase (EC 2.7.6.1), encoded by Moth_0076.
- H2O + L-Glutamine + 5-phosphoribosyl-1-pyrophosphate → L-Glutamate + Pyrophosphate + 5-Phosphoribosyl-1-amine in the cytoplasm. 5-Phosphoribosylamine:pyrophosphate phosphoribosyltransferase (EC 2.4.2.14), encoded by Moth_2047.
- Adenosine-5'-triphosphate + Glycine + 5-Phosphoribosyl-1-amine → Orthophosphoric-acid + H+ + Adenosine-5'-diphosphate + N1-5-Phospho-D-ribosylglycinamide in the cytoplasm. 5-Phospho-D-ribosylamine:glycine ligase (ADP-forming) (EC 6.3.4.13), encoded by Moth_2043.
- 10-Formyltetrahydrofolate + N1-5-Phospho-D-ribosylglycinamide ⇌ H+ + 5-6-7-8-Tetrahydrofolate + 5'-phosphoribosylformylglycinamide in the cytoplasm. 10-Formyltetrahydrofolate:5'-phosphoribosylglycinamide (EC 2.1.2.2), encoded by Moth_2045.
- H2O + Adenosine-5'-triphosphate + L-Glutamine + 5'-phosphoribosylformylglycinamide → L-Glutamate + Orthophosphoric-acid + H+ + Adenosine-5'-diphosphate + 2-Formamido-N1-(5-phospho-D-ribosyl)acetamidine in the cytoplasm. phosphoribosylformylglycinamidine synthase (EC 6.3.5.3), encoded by Moth_2048 and Moth_2049 and Moth_2050.
- Orthophosphoric-acid + H+ + Methylthioadenosine ⇌ methylthioribose-1-phosphate + 6-Aminopurine in the cytoplasm. 5'-Methylthioadenosine:orthophosphate (EC 2.4.2.28), encoded by Moth_0705.
- 5-phosphoribosyl-1-pyrophosphate + 6-Aminopurine → Adenosine-5'-phosphate + Pyrophosphate in the cytoplasm. adenine phosphoribosyltransferase (EC 2.4.2.7, 2.4.2.8), encoded by Moth_0720.
- 10-Formyltetrahydrofolate + 5-Amino-1-5-Phospho-D-ribosylimidazole-4-carboxamide ⇌ 5-6-7-8-Tetrahydrofolate + 5-Formamido-1--5-phospho-D-ribosylimidazole-4-carboxamide in the cytoplasm. 10-Formyltetrahydrofolate:5'-phosphoribosyl-5-amino-4- (EC 2.1.2.3), encoded by Moth_2044.
- H2O + Inosine monophosphate ⇌ 5-Formamido-1--5-phospho-D-ribosylimidazole-4-carboxamide in the cytoplasm. IMP 1,2-hydrolase (decyclizing) (EC 3.5.4.10), encoded by Moth_2044.
- 5-phosphoribosyl-1-pyrophosphate + GNN → Guanylic-acid + Pyrophosphate in the cytoplasm. GMP:pyrophosphate phosphoribosyltransferase (EC 2.4.2.7), encoded by Moth_2106.
- 5-phosphoribosyl-1-pyrophosphate + Hypoxanthine → Pyrophosphate + Inosine monophosphate in the cytoplasm. IMP:pyrophosphate phosphoribosyltransferase (EC 2.4.2.8), encoded by Moth_2106.
- GTP + Aspartic acid + Inosine monophosphate → Guanosine-diphosphate + Orthophosphoric-acid + 2 H+ + adenylo-succinate in the cytoplasm. IMP:L-aspartate ligase (GDP-forming) (EC 6.3.4.4), encoded by Moth_2309.
- Pyrophosphate + NicotinateD-ribonucleotide ⇌ H+ + 5-phosphoribosyl-1-pyrophosphate + Nicotinate in the cytoplasm. Nicotinate D-ribonucleotide:pyrophosphate phosphoribosyltransferase (EC 2.4.2.11), encoded by Moth_1836.
- 5-phosphoribosyl-1-pyrophosphate + Uracil-6-carboxylic-acid → Pyrophosphate + orotidine-5'-phosphate in the cytoplasm. Orotidine-5'-phosphate:pyrophosphate phosphoribosyltransferase (EC 2.4.2.10), encoded by Moth_2126.
- H+ + orotidine-5'-phosphate → Carbon-dioxide + 5'Uridylic-acid in the cytoplasm. Orotidine-5'-phosphate carboxy-lyase (EC 4.1.1.23), encoded by Moth_0883.
- Carbon-dioxide + 1-(5-phosphoribosyl)-5-aminoimidazole ⇌ H+ + 1-(5-phosphoribosyl)-5-amino-4-imidazolecarboxylate in the cytoplasm. phosphoribosylaminoimidazole carboxylase (EC 4.1.1.21), encoded by Moth_2053.
- Adenosine-5'-triphosphate + Aspartic acid + 1-(5-phosphoribosyl)-5-amino-4-imidazolecarboxylate → Orthophosphoric-acid + 2 H+ + Adenosine-5'-diphosphate + 5-phosphoribosyl-4-(N-succino-carboxamide)-5-aminoimidazole in the cytoplasm. 1-(5-Phosphoribosyl)-5-amino-4-carboxyimidazole:L-aspartate ligase (EC 6.3.2.6), encoded by Moth_2051.
- 5-phosphoribosyl-4-(N-succino-carboxamide)-5-aminoimidazole ⇌ trans-Butenedioic-acid + 5-Amino-1-5-Phospho-D-ribosylimidazole-4-carboxamide in the cytoplasm. 1-(5'-Phosphoribosyl)-5-amino-4-(N-succinocarboxamide)-imidazole (EC 4.3.2.2), encoded by Moth_2052.
- 5-phosphoribosyl-1-pyrophosphate + Xanthene → Pyrophosphate + xanthosine-5-phosphate in the cytoplasm. XMP:pyrophosphate phosphoribosyltransferase (EC 2.4.2.8), encoded by (Moth_2106) or (Moth_0720).
- H2O + Inosine-tripolyphosphate → Pyrophosphate + Inosine monophosphate in the cytoplasm. Inosine 5'-triphosphate pyrophosphohydrolase (EC 3.6.1.8), encoded by Moth_0084.
- H2O + 2'-Deoxyuridine-5'-triphosphate → Pyrophosphate + 2'-Deoxyuridine-5'-phosphate in the cytoplasm. dUTP nucleotidohydrolase (EC 3.6.1.19), encoded by Moth_0084.
- 5-10-Methylenetetrahydrofolate + 2'-Deoxyuridine-5'-phosphate → 7-8-Dihydrofolate + Thymidylate in the cytoplasm. 5,10-Methylenetetrahydrofolate:dUMP C-methyltransferase (EC 2.1.1.45), encoded by Moth_2482.
- H2O + Deoxyguanosine-triphosphate → Pyrophosphate + Deoxyguanosine-monophosphate in the cytoplasm. 2'-Deoxyguanosine 5'-triphosphate pyrophosphohydrolase (EC 3.6.1.19), encoded by Moth_0084.
- H2O + Deoxyguanosine-triphosphate → H+ + Tripolyphosphate + 2'-Deoxyguanosine in the cytoplasm. dGTP triphosphohydrolase (EC 3.1.5.1), encoded by Moth_0622.
- Deoxythymidine triphosphate + D-Glucose1-phosphate → Pyrophosphate + dTDP-alpha-D-glucose in the cytoplasm. dTTP:alpha-D-glucose-1-phosphate thymidylyltransferase (EC 2.7.7.24), encoded by Moth_0166. Closed in the default model.
- H2O + Uridine-triphosphate → Pyrophosphate + 5'Uridylic-acid in the cytoplasm. Uridine triphosphate pyrophosphohydrolase (EC 3.6.1.8), encoded by Moth_0084.
- Uridine-triphosphate + Reduced thioredoxin → H2O + Oxidized thioredoxin + 2'-Deoxyuridine-5'-triphosphate in the cytoplasm. Ribonucleotide reductase: UTP (EC 1.17.4.2), encoded by Moth_1449.
- H2O + Adenosine-5'-triphosphate + L-Glutamine + Uridine-triphosphate → L-Glutamate + Cytidine-triphosphate + Orthophosphoric-acid + 2 H+ + Adenosine-5'-diphosphate in the cytoplasm. CTP synthase (glutamine) (EC 6.3.4.2), encoded by Moth_2409.
- H2O + GTP → Guanylic-acid + Pyrophosphate in the cytoplasm. Guanosine 5'-triphosphate pyrophosphohydrolase (EC 3.6.1.8), encoded by Moth_0084.
- GTP + Reduced thioredoxin → H2O + Deoxyguanosine-triphosphate + Oxidized thioredoxin in the cytoplasm. Ribonucleotide reductase: GTP (EC 1.17.4.2), encoded by Moth_1449.
- Aspartic acid + carbamoyl-phosphate → Orthophosphoric-acid + 2 H+ + N-Carbamoyl-L-aspartate in the cytoplasm. Carbamoyl-phosphate:L-aspartate carbamoyltransferase (EC 2.1.3.2), encoded by Moth_0879.
- H2O + S-Dihydroorotate ⇌ H+ + N-Carbamoyl-L-aspartate in the cytoplasm. (S)-Dihydroorotate amidohydrolase (EC 3.5.2.3), encoded by Moth_0880.
- H2O + H+ + Cytidine → Ammonium + Uridine in the cytoplasm. Cytidine aminohydrolase (EC 3.5.4.5), encoded by Moth_0599.
- H2O + H+ + 2'-Deoxycytidine-5'-monophosphate → Ammonium + 2'-Deoxyuridine-5'-phosphate in the cytoplasm. dCMP aminohydrolase (EC 3.5.4.12), encoded by Moth_2389.
- H2O + H+ + 2'-Deoxycytidine → Ammonium + 2'-Deoxyuridine in the cytoplasm. Deoxycytidine aminohydrolase (EC 3.5.4.5), encoded by Moth_0599.
- Menaquinone-8 + S-Dihydroorotate → Uracil-6-carboxylic-acid + Menaquinol-8 in the cytoplasm. dihydroorotic acid (menaquinone-8) (EC 1.3.3.1), encoded by Moth_2127 and Moth_2128.
- H2O + 2'-Deoxyinosine-5'-triphosphate → Pyrophosphate + 2'-Deoxyinosine 5'-phosphate in the cytoplasm. 2'-Deoxyinosine-5'-triphosphate pyrophosphohydrolase (EC 3.6.1.19), encoded by Moth_0084.
- H2O + H+ + 5-Methylcytosine → Ammonium + 5-Methyluracil in the cytoplasm. 5-Methylcytosine aminohydrolase (EC 3.5.4.1), encoded by Moth_0460.
- Adenosine-5'-triphosphate + Reduced thioredoxin → H2O + Deoxyadenosine-triphosphate + Oxidized thioredoxin in the cytoplasm. Ribonucleotide reductase: ATP (EC 1.17.4.2), encoded by Moth_1449.
- H2O + XTP → Pyrophosphate + xanthosine-5-phosphate in the cytoplasm. XTP pyrophosphohydrolase (EC 3.6.1.19), encoded by Moth_0084.

Genes: Moth_0463, Moth_2439, Moth_0907, Moth_1504, Moth_0598, Moth_2052, Moth_2309, Moth_2044, Moth_2053, Moth_0879, Moth_0460, Moth_0599, Moth_1331, Moth_2389, Moth_2127, Moth_2128, Moth_0880, Moth_0042, Moth_2275, Moth_0084, Moth_0166, Moth_2045, Moth_2047, Moth_2105, Moth_2106, Moth_1225, Moth_1226, Moth_1958, Moth_1959, Moth_1960, Moth_1961, Moth_1999, Moth_1956, Moth_1108, Moth_0705, Moth_1836, Moth_0106, Moth_0622, Moth_0883, Moth_2126, Moth_2043, Moth_2046, Moth_2051, Moth_2048, Moth_2049, Moth_2050, Moth_0076, Moth_1449, Moth_2482, Moth_0878, Moth_1034, Moth_0720, Moth_2426, Moth_1053, Moth_0869, Moth_1352, Moth_1744, Moth_2409, Moth_1847